CP032419 (sDiegoMart/coralme): Cell Envelope Biosynthesis
Organism: an organism or community that the file does not name
97 reactions and 38 genes.
The model file names no subsystems; reactions are grouped by the subsystem or pathway that their identifiers have in BiGG, VMH, KEGG or MetaCyc, so a group may be only a fragment of its pathway.

1. 3-oxoacyl-[acyl-carrier-protein] reductase (n-C4:0), EC 1.1.1.100
   H+ + Nicotinamide adenine dinucleotide phosphate - reduced + Acetoacetyl-ACP <=> Nicotinamide adenine dinucleotide phosphate + (3R)-3-Hydroxyacyl-[acyl-carrier protein]  (cytosol)
   Genes: G_PA14_25660 [D3880_14035]

2. 3-hydroxyacyl-[acyl-carrier-protein] dehydratase (n-C4:0), EC 4.2.1.58, 4.2.1.59
   (3R)-3-Hydroxyacyl-[acyl-carrier protein] => H2O + But-2-enoyl-[acyl-carrier protein]  (cytosol)
   Genes: G_PA14_17190 [D3880_06690]

3. 3-oxoacyl-[acyl-carrier-protein] synthase (n-C6:0), EC 2.3.1.86, 2.3.1.179, 2.3.1.41
   H+ + Malonyl-[acyl-carrier protein] + Butyryl-ACP (n-C4:0ACP) => CO2 + Acyl carrier protein + 3-Oxohexanoyl-[acyl-carrier protein]  (cytosol)
   Genes: G_PA14_25690 [D3880_14025] or G_PA14_43690 [D3880_13905]

4. 3-oxoacyl-[acyl-carrier-protein] reductase (n-C6:0), EC 1.1.1.100, 2.3.1.-, 2.3.1.85, 2.3.1.86
   H+ + Nicotinamide adenine dinucleotide phosphate - reduced + 3-Oxohexanoyl-[acyl-carrier protein] <=> Nicotinamide adenine dinucleotide phosphate + (R)-3-Hydroxyhexanoyl-[acyl-carrier protein]  (cytosol)
   Genes: G_PA14_25660 [D3880_14035]

5. 3-hydroxyacyl-[acyl-carrier-protein] dehydratase (n-C6:0), EC 2.3.1.-, 2.3.1.85, 2.3.1.86, 4.2.1.58, 4.2.1.59
   (R)-3-Hydroxyhexanoyl-[acyl-carrier protein] => H2O + Trans-Hex-2-enoyl-[acyl-carrier protein]  (cytosol)
   Genes: G_PA14_17190 [D3880_06690]

6. Acyl-[acyl-carrier-protein] synthetase (n-C14:0), EC 6.2.1.20
   ATP + Tetradecanoate (n-C14:0) + Acyl carrier protein => AMP + Diphosphate + Myristoyl-ACP (n-C14:0ACP)  (cytosol)
   Genes: G_PA14_25670 [D3880_14030]

7. 3-oxoacyl-[acyl-carrier-protein] synthase (n-C16:0), EC 2.3.1.86, 2.3.1.179, 2.3.1.41
   H+ + Malonyl-[acyl-carrier protein] + Myristoyl-ACP (n-C14:0ACP) => CO2 + Acyl carrier protein + 3-Oxohexadecanoyl-[acyl-carrier protein]  (cytosol)
   Genes: G_PA14_25690 [D3880_14025] or G_PA14_43690 [D3880_13905]

8. 3-oxoacyl-[acyl-carrier-protein] reductase (n-C16:0), EC 1.1.1.100, 2.3.1.-, 2.3.1.85, 2.3.1.86
   H+ + Nicotinamide adenine dinucleotide phosphate - reduced + 3-Oxohexadecanoyl-[acyl-carrier protein] <=> Nicotinamide adenine dinucleotide phosphate + R-3-hydroxypalmitoyl-[acyl-carrier protein]  (cytosol)
   Genes: G_PA14_25660 [D3880_14035]

9. 3-hydroxyacyl-[acyl-carrier-protein] dehydratase (n-C16:0), EC 2.3.1.-, 2.3.1.85, 2.3.1.86, 4.2.1.59, 4.2.1.61
   R-3-hydroxypalmitoyl-[acyl-carrier protein] => H2O + Trans-Hexadec-2-enoyl-[acyl-carrier protein]  (cytosol)
   Genes: G_PA14_17190 [D3880_06690]

10. Acyl-[acyl-carrier-protein] synthetase  (n-C14:1), EC 6.2.1.20
   ATP + Tetradecenoate (n-C14:1) + Acyl carrier protein => AMP + Diphosphate + Cis-tetradec-7-enoyl-[acyl-carrier protein] (n-C14:1)  (cytosol)
   Genes: G_PA14_25670 [D3880_14030]

11. 3-oxoacyl-[acyl-carrier-protein] synthase (n-C16:1), EC 2.3.1.41
   H+ + Malonyl-[acyl-carrier protein] + Cis-tetradec-7-enoyl-[acyl-carrier protein] (n-C14:1) => CO2 + Acyl carrier protein + 3-oxo-cis-palm-9-eoyl-[acyl-carrier protein]  (cytosol)
   Genes: G_PA14_43690 [D3880_13905]

12. 3-oxoacyl-[acyl-carrier-protein] reductase (n-C16:1), EC 1.1.1.100
   H+ + Nicotinamide adenine dinucleotide phosphate - reduced + 3-oxo-cis-palm-9-eoyl-[acyl-carrier protein] => Nicotinamide adenine dinucleotide phosphate + (R)-3-hydroxy-cis-palm-9-eoyl-[acyl-carrier protein]  (cytosol)
   Genes: G_PA14_25660 [D3880_14035]

13. 3-hydroxyacyl-[acyl-carrier-protein] dehydratase (n-C16:1), EC 4.2.1.61, 4.2.1.59
   (R)-3-hydroxy-cis-palm-9-eoyl-[acyl-carrier protein] => H2O + Trans-3-cis-9-palmitoleoyl-[acyl-carrier protein]  (cytosol)
   Genes: G_PA14_17190 [D3880_06690]

14. Acyl-[acyl-carrier-protein] synthetase  (n-C16:0), EC 6.2.1.20
   ATP + Hexadecanoate (n-C16:0) + Acyl carrier protein => AMP + Diphosphate + Palmitoyl-ACP (n-C16:0ACP)  (cytosol)
   Genes: G_PA14_25670 [D3880_14030]

15. 3-oxoacyl-[acyl-carrier-protein] synthase (n-C18:0), EC 2.3.1.41
   H+ + Malonyl-[acyl-carrier protein] + Palmitoyl-ACP (n-C16:0ACP) => CO2 + Acyl carrier protein + 3-Oxooctadecanoyl-[acyl-carrier protein]  (cytosol)
   Genes: G_PA14_43690 [D3880_13905]

16. 3-oxoacyl-[acyl-carrier-protein] reductase (n-C18:0), EC 1.1.1.100
   H+ + Nicotinamide adenine dinucleotide phosphate - reduced + 3-Oxooctadecanoyl-[acyl-carrier protein] <=> Nicotinamide adenine dinucleotide phosphate + (R)-3-Hydroxyoctadecanoyl-[acyl-carrier protein]  (cytosol)
   Genes: G_PA14_25660 [D3880_14035]

17. 3-hydroxyacyl-[acyl-carrier-protein] dehydratase (n-C18:0), EC 2.3.1.-, 4.2.1.-, 4.2.1.61, 4.2.1.59
   (R)-3-Hydroxyoctadecanoyl-[acyl-carrier protein] => H2O + Trans-octadec-2-enoyl-[acyl-carrier protein]  (cytosol)
   Genes: G_PA14_17190 [D3880_06690]

18. Acyl-[acyl-carrier-protein] synthetase  (n-C16:1)
   ATP + Hexadecenoate (n-C16:1) + Acyl carrier protein => AMP + Diphosphate + Cis-hexadec-9-enoyl-[acyl-carrier protein] (n-C16:1)  (cytosol)
   Genes: G_PA14_25670 [D3880_14030]

19. 3-oxoacyl-[acyl-carrier-protein] synthase (n-C18:1), EC 2.3.1.179, 2.3.1.41
   H+ + Malonyl-[acyl-carrier protein] + Cis-hexadec-9-enoyl-[acyl-carrier protein] (n-C16:1) => CO2 + Acyl carrier protein + 3-oxo-cis-vacc-11-enoyl-[acyl-carrier protein]  (cytosol)
   Genes: G_PA14_43690 [D3880_13905]

20. 3-oxoacyl-[acyl-carrier-protein] reductase (n-C18:1), EC 1.1.1.100
   H+ + Nicotinamide adenine dinucleotide phosphate - reduced + 3-oxo-cis-vacc-11-enoyl-[acyl-carrier protein] => Nicotinamide adenine dinucleotide phosphate + (R)-3-hydroxy-cis-vacc-11-enoyl-[acyl-carrier protein]  (cytosol)
   Genes: G_PA14_25660 [D3880_14035]

21. 3-hydroxyacyl-[acyl-carrier-protein] dehydratase (n-C18:1), EC 4.2.1.61, 4.2.1.59
   (R)-3-hydroxy-cis-vacc-11-enoyl-[acyl-carrier protein] => H2O + Trans-3-cis-11-vacceoyl-[acyl-carrier protein]  (cytosol)
   Genes: G_PA14_17190 [D3880_06690]

22. Acyl-[acyl-carrier-protein] synthetase  (n-C18:1)
   ATP + Octadecenoate (n-C18:1) + Acyl carrier protein => AMP + Diphosphate + Cis-octadec-11-enoyl-[acyl-carrier protein] (n-C18:1)  (cytosol)
   Genes: G_PA14_25670 [D3880_14030]

23. Acyl-[acyl-carrier-protein] synthetase  (n-C18:0), EC 6.2.1.20
   ATP + Octadecanoate (n-C18:0) + Acyl carrier protein => AMP + Diphosphate + Octadecanoyl-ACP (n-C18:0ACP)  (cytosol)
   Genes: G_PA14_25670 [D3880_14030]

24. Acyl-[acyl-carrier-protein] synthetase  (n-C12:0), EC 6.2.1.
   ATP + Dodecanoate (n-C12:0) + Acyl carrier protein => AMP + Diphosphate + Dodecanoyl-ACP (n-C12:0ACP)  (cytosol)
   Genes: G_PA14_25670 [D3880_14030]

25. 3-oxoacyl-[acyl-carrier-protein] synthase (n-C14:0), EC 2.3.1.86, 2.3.1.179, 2.3.1.41
   H+ + Malonyl-[acyl-carrier protein] + Dodecanoyl-ACP (n-C12:0ACP) => CO2 + Acyl carrier protein + 3-Oxotetradecanoyl-[acyl-carrier protein]  (cytosol)
   Genes: G_PA14_25690 [D3880_14025] or G_PA14_43690 [D3880_13905]

26. 3-oxoacyl-[acyl-carrier-protein] reductase (n-C14:0), EC 1.1.1.100, 2.3.1.-, 2.3.1.85, 2.3.1.86
   H+ + Nicotinamide adenine dinucleotide phosphate - reduced + 3-Oxotetradecanoyl-[acyl-carrier protein] <=> Nicotinamide adenine dinucleotide phosphate + (R)-3-Hydroxytetradecanoyl-[acyl-carrier protein]  (cytosol)
   Genes: G_PA14_25660 [D3880_14035]

27. 3-hydroxyacyl-[acyl-carrier-protein] dehydratase (n-C14:0), EC 2.3.1.-, 2.3.1.85, 2.3.1.86, 4.2.1.59, 4.2.1.61
   (R)-3-Hydroxytetradecanoyl-[acyl-carrier protein] => H2O + Trans-Tetradec-2-enoyl-[acyl-carrier protein]  (cytosol)
   Genes: G_PA14_17190 [D3880_06690]

28. Acyl-[acyl-carrier-protein] synthetase  (n-C10:0), EC 6.2.1.20
   ATP + Acyl carrier protein + Decanoate (n-C10:0) => AMP + Diphosphate + Decanoyl-ACP (n-C10:0ACP)  (cytosol)
   Genes: G_PA14_25670 [D3880_14030]

29. 3-oxoacyl-[acyl-carrier-protein] synthase (n-C12:0), EC 2.3.1.86, 2.3.1.179, 2.3.1.41
   H+ + Malonyl-[acyl-carrier protein] + Decanoyl-ACP (n-C10:0ACP) => CO2 + Acyl carrier protein + 3-Oxododecanoyl-[acyl-carrier protein]  (cytosol)
   Genes: G_PA14_25690 [D3880_14025] or G_PA14_43690 [D3880_13905]

30. 3-oxoacyl-[acyl-carrier-protein] reductase (n-C12:0), EC 1.1.1.100, 2.3.1.-, 2.3.1.85, 2.3.1.86
   H+ + Nicotinamide adenine dinucleotide phosphate - reduced + 3-Oxododecanoyl-[acyl-carrier protein] <=> Nicotinamide adenine dinucleotide phosphate + (R)-3-Hydroxydodecanoyl-[acyl-carrier protein]  (cytosol)
   Genes: G_PA14_25660 [D3880_14035]

31. 3-hydroxyacyl-[acyl-carrier-protein] dehydratase (n-C12:0), EC 2.3.1.-, 2.3.1.85, 2.3.1.86, 4.2.1.58, 4.2.1.59, 4.2.1.60, 4.2.1.61
   (R)-3-Hydroxydodecanoyl-[acyl-carrier protein] => H2O + Trans-Dodec-2-enoyl-[acyl-carrier protein]  (cytosol)
   Genes: G_PA14_17190 [D3880_06690]

32. Acyl-[acyl-carrier-protein] synthetase  (n-C8:0), EC 6.2.1.
   ATP + Acyl carrier protein + Octanoate (n-C8:0) => AMP + Diphosphate + Octanoyl-ACP (n-C8:0ACP)  (cytosol)
   Genes: G_PA14_25670 [D3880_14030]

33. 3-oxoacyl-[acyl-carrier-protein] synthase (n-C10:0), EC 2.3.1.86, 2.3.1.179, 2.3.1.41
   H+ + Malonyl-[acyl-carrier protein] + Octanoyl-ACP (n-C8:0ACP) => CO2 + Acyl carrier protein + 3-Oxodecanoyl-[acyl-carrier protein]  (cytosol)
   Genes: G_PA14_25690 [D3880_14025] or G_PA14_43690 [D3880_13905]

34. 3-oxoacyl-[acyl-carrier-protein] reductase (n-C10:0), EC 1.1.1.100, 2.3.1.-, 2.3.1.85, 2.3.1.86
   H+ + Nicotinamide adenine dinucleotide phosphate - reduced + 3-Oxodecanoyl-[acyl-carrier protein] <=> Nicotinamide adenine dinucleotide phosphate + (R)-3-Hydroxydecanoyl-[acyl-carrier protein]  (cytosol)
   Genes: G_PA14_25660 [D3880_14035]

35. 3-hydroxyacyl-[acyl-carrier-protein] dehydratase (n-C10:0), EC 2.3.1.-, 2.3.1.85, 2.3.1.86, 4.2.1.58, 4.2.1.59, 4.2.1.60, 4.2.1.61
   (R)-3-Hydroxydecanoyl-[acyl-carrier protein] => H2O + Trans-Dec-2-enoyl-[acyl-carrier protein]  (cytosol)
   Genes: G_PA14_17190 [D3880_06690]

36. Trans-2-decenoyl-ACP isomerase, EC 4.2.1.59, 5.3.3.14
   Trans-Dec-2-enoyl-[acyl-carrier protein] <=> Cis-dec-3-enoyl-[acyl-carrier protein] (n-C10:1)  (cytosol)
   Genes: G_PA14_43680 [D3880_13900]

37. 3-oxoacyl-[acyl-carrier-protein] synthase (n-C12:1), EC 2.3.1.41
   H+ + Malonyl-[acyl-carrier protein] + Cis-dec-3-enoyl-[acyl-carrier protein] (n-C10:1) => CO2 + Acyl carrier protein + 3-oxo-cis-dodec-5-enoyl-[acyl-carrier protein]  (cytosol)
   Genes: G_PA14_43690 [D3880_13905]

38. 3-oxoacyl-[acyl-carrier-protein] reductase (n-C12:1), EC 1.1.1.100
   H+ + Nicotinamide adenine dinucleotide phosphate - reduced + 3-oxo-cis-dodec-5-enoyl-[acyl-carrier protein] => Nicotinamide adenine dinucleotide phosphate + (R)-3-hydroxy-cis-dodec-5-enoyl-[acyl-carrier protein]  (cytosol)
   Genes: G_PA14_25660 [D3880_14035]

39. 3-hydroxyacyl-[acyl-carrier-protein] dehydratase (n-C12:1), EC 4.2.1.61, 4.2.1.59
   (R)-3-hydroxy-cis-dodec-5-enoyl-[acyl-carrier protein] => H2O + Trans-3-cis-5-dodecenoyl-[acyl-carrier protein]  (cytosol)
   Genes: G_PA14_17190 [D3880_06690]

40. Enoyl-[acyl-carrier-protein] reductase (NADH) (n-C12:1), EC 1.3.1.9, 1.3.1.44
   H+ + Nicotinamide adenine dinucleotide - reduced + Trans-3-cis-5-dodecenoyl-[acyl-carrier protein] => Nicotinamide adenine dinucleotide + Cis-dodec-5-enoyl-[acyl-carrier protein] (n-C12:1)  (cytosol)
   Genes: G_PA14_25900 [D3880_03570]

41. 3-oxoacyl-[acyl-carrier-protein] synthase (n-C14:1), EC 2.3.1.41
   H+ + Malonyl-[acyl-carrier protein] + Cis-dodec-5-enoyl-[acyl-carrier protein] (n-C12:1) => CO2 + Acyl carrier protein + 3-oxo-cis-myristol-7-eoyl-[acyl-carrier protein]  (cytosol)
   Genes: G_PA14_43690 [D3880_13905]

42. 3-oxoacyl-[acyl-carrier-protein] reductase (n-C14:1), EC 1.1.1.100
   H+ + Nicotinamide adenine dinucleotide phosphate - reduced + 3-oxo-cis-myristol-7-eoyl-[acyl-carrier protein] => Nicotinamide adenine dinucleotide phosphate + (R)-3-hydroxy-cis-myristol-7-eoyl-[acyl-carrier protein]  (cytosol)
   Genes: G_PA14_25660 [D3880_14035]

43. 3-hydroxyacyl-[acyl-carrier-protein] dehydratase (n-C14:1), EC 4.2.1.61, 4.2.1.59
   (R)-3-hydroxy-cis-myristol-7-eoyl-[acyl-carrier protein] => H2O + Trans-3-cis-7-myristoleoyl-[acyl-carrier protein]  (cytosol)
   Genes: G_PA14_17190 [D3880_06690]

44. Fatty-acyl-ACP hydrolase, EC 3.1.2.21
   H2O + Octanoyl-ACP (n-C8:0ACP) => H+ + Acyl carrier protein + Octanoate (n-C8:0)  (cytosol)
   Genes: G_PA14_56600 [D3880_18020]

45. Fatty-acyl-ACP hydrolase, EC 3.1.2.21
   H2O + Decanoyl-ACP (n-C10:0ACP) => H+ + Acyl carrier protein + Decanoate (n-C10:0)  (cytosol)
   Genes: G_PA14_56600 [D3880_18020]

46. Fatty-acyl-ACP hydrolase, EC 3.1.2.21
   H2O + Dodecanoyl-ACP (n-C12:0ACP) => H+ + Dodecanoate (n-C12:0) + Acyl carrier protein  (cytosol)
   Genes: G_PA14_56600 [D3880_18020]

47. Fatty-acyl-ACP hydrolase, EC 3.1.2.14
   H2O + Cis-hexadec-9-enoyl-[acyl-carrier protein] (n-C16:1) => H+ + Hexadecenoate (n-C16:1) + Acyl carrier protein  (cytosol)
   Genes: G_PA14_56600 [D3880_18020]

48. Fatty-acyl-ACP hydrolase, EC 3.1.2.14
   H2O + Palmitoyl-ACP (n-C16:0ACP) => H+ + Hexadecanoate (n-C16:0) + Acyl carrier protein  (cytosol)
   Genes: G_PA14_56600 [D3880_18020]

49. Fatty-acyl-ACP hydrolase, EC 3.1.2.14
   H2O + Cis-tetradec-7-enoyl-[acyl-carrier protein] (n-C14:1) => H+ + Tetradecenoate (n-C14:1) + Acyl carrier protein  (cytosol)
   Genes: G_PA14_56600 [D3880_18020]

50. Fatty-acyl-ACP hydrolase, EC 3.1.2.14
   H2O + Myristoyl-ACP (n-C14:0ACP) => H+ + Tetradecanoate (n-C14:0) + Acyl carrier protein  (cytosol)
   Genes: G_PA14_56600 [D3880_18020]

51. 3-oxoacyl-[acyl-carrier-protein] synthase (n-C8:0), EC 2.3.1.86, 2.3.1.179, 2.3.1.41
   H+ + Malonyl-[acyl-carrier protein] + Hexanoyl-ACP (n-C6:0ACP) => CO2 + Acyl carrier protein + 3-Oxooctanoyl-[acyl-carrier protein]  (cytosol)
   Genes: G_PA14_25690 [D3880_14025] or G_PA14_43690 [D3880_13905]

52. 3-oxoacyl-[acyl-carrier-protein] reductase (n-C8:0), EC 1.1.1.100, 2.3.1.-, 2.3.1.85, 2.3.1.86
   H+ + Nicotinamide adenine dinucleotide phosphate - reduced + 3-Oxooctanoyl-[acyl-carrier protein] <=> Nicotinamide adenine dinucleotide phosphate + (R)-3-Hydroxyoctanoyl-[acyl-carrier protein]  (cytosol)
   Genes: G_PA14_25660 [D3880_14035]

53. 3-hydroxyacyl-[acyl-carrier-protein] dehydratase (n-C8:0), EC 2.3.1.-, 2.3.1.85, 2.3.1.86, 4.2.1.58, 4.2.1.59, 4.2.1.61
   (R)-3-Hydroxyoctanoyl-[acyl-carrier protein] => H2O + Trans-Oct-2-enoyl-[acyl-carrier protein]  (cytosol)
   Genes: G_PA14_17190 [D3880_06690]

54. D-alanine-D-alanine ligase (reversible), EC 6.3.2.4
   ATP + 2 D-Alanine <=> ADP + Phosphate + H+ + D-Alanyl-D-alanine  (cytosol)
   Genes: G_PA14_57320 [D3880_18290]

55. UDP-N-acetylmuramoyl-L-alanyl-D-glutamyl-meso-2,6-diaminopimeloyl-D-alanyl-D-alanine synthetase, EC 6.3.2.10
   ATP + D-Alanyl-D-alanine + UDP-N-acetylmuramoyl-L-alanyl-D-gamma-glutamyl-meso-2,6-diaminopimelate => ADP + Phosphate + H+ + UDP-N-acetylmuramoyl-L-alanyl-D-glutamyl-meso-2,6-diaminopimeloyl-D-alanyl-D-alanine  (cytosol)
   Genes: G_PA14_57390 [D3880_18320]

56. Phospho-N-acetylmuramoyl-pentapeptide-transferase (meso-2,6-diaminopimelate), EC 2.7.8.13
   Undecaprenyl phosphate + UDP-N-acetylmuramoyl-L-alanyl-D-glutamyl-meso-2,6-diaminopimeloyl-D-alanyl-D-alanine => UMP + Undecaprenyl-diphospho-N-acetylmuramoyl-L-alanyl-D-glutamyl-meso-2,6-diaminopimeloyl-D-alanyl-D-alanine  (cytosol)
   Genes: G_PA14_57380 [D3880_18315]

57. UDP-N-acetylglucosamine-N-acetylmuramyl-(pentapeptide)pyrophosphoryl-undecaprenol N-acetylglucosamine transferase, EC 2.4.1.227
   UDP-N-acetyl-D-glucosamine + Undecaprenyl-diphospho-N-acetylmuramoyl-L-alanyl-D-glutamyl-meso-2,6-diaminopimeloyl-D-alanyl-D-alanine => H+ + UDP + Undecaprenyl-diphospho-N-acetylmuramoyl-(N-acetylglucosamine)-L-ala-D-glu-meso-2,6-diaminopimeloyl-D-ala-D-ala  (cytosol)
   Genes: G_PA14_57340 [D3880_18300]

58. Ethanolamine ammonia-lyase, EC 4.3.1.7
   Ethanolamine => Ammonium + Acetaldehyde  (cytosol)
   Genes: G_PA14_11770 [PA14_11770] and G_PA14_11760 [PA14_11760]

59. Fatty-acid-CoA ligase (decanoate transport via vectoral Co-A coupling), EC 6.2.1.-, 6.2.1.3
   ATP [cytosol] + Coenzyme A [cytosol] + H+ [periplasm] + Decanoate (n-C10:0) [periplasm] => H+ [cytosol] + AMP [cytosol] + Diphosphate [cytosol] + Decanoyl-CoA (n-C10:0CoA) [cytosol]
   Genes: G_PA14_21370 [D3880_16145] or G_PA14_21340 [D3880_16150] or G_PA14_31470 [D3880_11345] or G_PA14_13110 [D3880_04895] or G_PA14_43610 [D3880_13875]

60. Fatty-acid-CoA thioesterase (decanoate), EC 3.1.2.2, 3.1.2.-
   H2O + Decanoyl-CoA (n-C10:0CoA) => H+ + Coenzyme A + Decanoate (n-C10:0)  (cytosol)
   Genes: G_PA14_12870 [D3880_03485]

61. Fatty-acid-CoA ligase (dodecanoate transport via vectoral Co-A coupling), EC 6.2.1.-, 6.2.1.3
   ATP [cytosol] + Coenzyme A [cytosol] + H+ [periplasm] + Dodecanoate (n-C12:0) [periplasm] => H+ [cytosol] + AMP [cytosol] + Diphosphate [cytosol] + Dodecanoyl-CoA (n-C12:0CoA) [cytosol]
   Genes: G_PA14_21370 [D3880_16145] or G_PA14_21340 [D3880_16150] or G_PA14_31470 [D3880_11345] or G_PA14_13110 [D3880_04895] or G_PA14_43610 [D3880_13875]

62. Fatty-acid-CoA thioesterase (dodecanoate), EC 3.1.2.2, 3.1.2.-
   H2O + Dodecanoyl-CoA (n-C12:0CoA) => H+ + Coenzyme A + Dodecanoate (n-C12:0)  (cytosol)
   Genes: G_PA14_12870 [D3880_03485]

63. Fatty-acid-CoA ligase (tetradecanoate transport via vectoral Co-A coupling), EC 6.2.1.-, 6.2.1.3
   ATP [cytosol] + Coenzyme A [cytosol] + H+ [periplasm] + Tetradecanoate (n-C14:0) [periplasm] => H+ [cytosol] + AMP [cytosol] + Diphosphate [cytosol] + Tetradecanoyl-CoA (n-C14:0CoA) [cytosol]
   Genes: G_PA14_21370 [D3880_16145] or G_PA14_21340 [D3880_16150] or G_PA14_31470 [D3880_11345] or G_PA14_13110 [D3880_04895] or G_PA14_43610 [D3880_13875]

64. Fatty-acid-CoA thioesterase (tetradecanoate), EC 3.1.2.2, 3.1.2.-
   H2O + Tetradecanoyl-CoA (n-C14:0CoA) => H+ + Coenzyme A + Tetradecanoate (n-C14:0)  (cytosol)
   Genes: G_PA14_12870 [D3880_03485]

65. Fatty-acid-CoA ligase (tetradecenoate transport via vectoral Co-A coupling), EC 6.2.1.-, 6.2.1.3
   ATP [cytosol] + Coenzyme A [cytosol] + H+ [periplasm] + Tetradecenoate (n-C14:1) [periplasm] => H+ [cytosol] + AMP [cytosol] + Diphosphate [cytosol] + Tetradecenoyl-CoA (n-C14:1CoA) [cytosol]
   Genes: G_PA14_21370 [D3880_16145] or G_PA14_21340 [D3880_16150] or G_PA14_31470 [D3880_11345] or G_PA14_13110 [D3880_04895] or G_PA14_43610 [D3880_13875]

66. Fatty-acid-CoA thioesterase (tetradecenoate), EC 3.1.2.-
   H2O + Tetradecenoyl-CoA (n-C14:1CoA) => H+ + Coenzyme A + Tetradecenoate (n-C14:1)  (cytosol)
   Genes: G_PA14_12870 [D3880_03485]

67. Fatty-acid-CoA ligase (hexadecanoate transport via vectoral Co-A coupling), EC 6.2.1.-, 6.2.1.3
   ATP [cytosol] + Coenzyme A [cytosol] + H+ [periplasm] + Hexadecanoate (n-C16:0) [periplasm] => H+ [cytosol] + AMP [cytosol] + Diphosphate [cytosol] + Palmitoyl-CoA (n-C16:0CoA) [cytosol]
   Genes: G_PA14_21370 [D3880_16145] or G_PA14_21340 [D3880_16150] or G_PA14_31470 [D3880_11345] or G_PA14_13110 [D3880_04895] or G_PA14_43610 [D3880_13875]

68. Fatty-acid-CoA thioesterase (hexadecanoate), EC 3.1.2.2, 3.1.2.22, 3.1.2.-
   H2O + Palmitoyl-CoA (n-C16:0CoA) => H+ + Coenzyme A + Hexadecanoate (n-C16:0)  (cytosol)
   Genes: G_PA14_12870 [D3880_03485]

69. Fatty-acid-CoA ligase (hexadecenoate transport via vectoral Co-A coupling), EC 6.2.1.-, 6.2.1.3
   ATP [cytosol] + Coenzyme A [cytosol] + H+ [periplasm] + Hexadecenoate (n-C16:1) [periplasm] => H+ [cytosol] + AMP [cytosol] + Diphosphate [cytosol] + Hexadecenoyl-CoA (n-C16:1CoA) [cytosol]
   Genes: G_PA14_21370 [D3880_16145] or G_PA14_21340 [D3880_16150] or G_PA14_31470 [D3880_11345] or G_PA14_13110 [D3880_04895] or G_PA14_43610 [D3880_13875]

70. Fatty-acid-CoA thioesterase (hexadecenoate), EC 3.1.2.-
   H2O + Hexadecenoyl-CoA (n-C16:1CoA) => H+ + Coenzyme A + Hexadecenoate (n-C16:1)  (cytosol)
   Genes: G_PA14_12870 [D3880_03485]

71. Fatty-acid-CoA ligase (octadecanoate transport via vectoral Co-A coupling), EC 6.2.1.-, 6.2.1.3
   ATP [cytosol] + Coenzyme A [cytosol] + H+ [periplasm] + Octadecanoate (n-C18:0) [periplasm] => H+ [cytosol] + AMP [cytosol] + Diphosphate [cytosol] + Stearoyl-CoA (n-C18:0CoA) [cytosol]
   Genes: G_PA14_21370 [D3880_16145] or G_PA14_21340 [D3880_16150] or G_PA14_31470 [D3880_11345] or G_PA14_13110 [D3880_04895] or G_PA14_43610 [D3880_13875]

72. Fatty-acid-CoA thioesterase (octadecanoate), EC 3.1.2.2, 3.1.2.-
   H2O + Stearoyl-CoA (n-C18:0CoA) => H+ + Coenzyme A + Octadecanoate (n-C18:0)  (cytosol)
   Genes: G_PA14_12870 [D3880_03485]

73. Fatty-acid-CoA ligase (octadecenoate transport via vectoral Co-A coupling), EC 6.2.1.-, 6.2.1.3
   ATP [cytosol] + Coenzyme A [cytosol] + H+ [periplasm] + Octadecenoate (n-C18:1) [periplasm] => H+ [cytosol] + AMP [cytosol] + Diphosphate [cytosol] + Octadecenoyl-CoA (n-C18:1CoA) [cytosol]
   Genes: G_PA14_21370 [D3880_16145] or G_PA14_21340 [D3880_16150] or G_PA14_31470 [D3880_11345] or G_PA14_13110 [D3880_04895] or G_PA14_43610 [D3880_13875]

74. Fatty-acid-CoA thioesterase (octadecenoate), EC 3.1.2.-
   H2O + Octadecenoyl-CoA (n-C18:1CoA) => H+ + Coenzyme A + Octadecenoate (n-C18:1)  (cytosol)
   Genes: G_PA14_12870 [D3880_03485]

75. Fatty-acid-CoA ligase (hexanoate transport via vectoral Co-A coupling), EC 6.2.1.-, 6.2.1.3
   ATP [cytosol] + Coenzyme A [cytosol] + H+ [periplasm] + Hexanoate (n-C6:0) [periplasm] => H+ [cytosol] + AMP [cytosol] + Diphosphate [cytosol] + Hexanoyl-CoA (n-C6:0CoA) [cytosol]
   Genes: G_PA14_21370 [D3880_16145] or G_PA14_21340 [D3880_16150] or G_PA14_31470 [D3880_11345] or G_PA14_13110 [D3880_04895] or G_PA14_43610 [D3880_13875]

76. Fatty-acid-CoA thioesterase (hexanoate), EC 3.1.2.-
   H2O + Hexanoyl-CoA (n-C6:0CoA) => H+ + Coenzyme A + Hexanoate (n-C6:0)  (cytosol)
   Genes: G_PA14_12870 [D3880_03485]

77. Fatty-acid-CoA ligase (octanoate transport via vectoral Co-A coupling), EC 6.2.1.-, 6.2.1.3
   ATP [cytosol] + Coenzyme A [cytosol] + H+ [periplasm] + Octanoate (n-C8:0) [periplasm] => H+ [cytosol] + AMP [cytosol] + Diphosphate [cytosol] + Octanoyl-CoA (n-C8:0CoA) [cytosol]
   Genes: G_PA14_21370 [D3880_16145] or G_PA14_21340 [D3880_16150] or G_PA14_31470 [D3880_11345] or G_PA14_13110 [D3880_04895] or G_PA14_43610 [D3880_13875]

78. Fatty-acid-CoA thioesterase (octanoate), EC 3.1.2.-
   H2O + Octanoyl-CoA (n-C8:0CoA) => H+ + Coenzyme A + Octanoate (n-C8:0)  (cytosol)
   Genes: G_PA14_12870 [D3880_03485]

79. Glucosamine-1-phosphate N-acetyltransferase, EC 2.3.1.157, 2.3.1.4, 2.7.7.23
   Acetyl-CoA + D-Glucosamine 1-phosphate => H+ + Coenzyme A + N-Acetyl-D-glucosamine 1-phosphate  (cytosol)
   Genes: G_PA14_73220 [D3880_22485]

80. UDP-N-acetylglucosamine diphosphorylase, EC 2.7.7.23, 2.3.1.157
   H+ + N-Acetyl-D-glucosamine 1-phosphate + UTP => Diphosphate + UDP-N-acetyl-D-glucosamine  (cytosol)
   Genes: G_PA14_73220 [D3880_22485]

81. UDP-N-acetylglucosamine 1-carboxyvinyltransferase, EC 2.5.1.7
   Phosphoenolpyruvate + UDP-N-acetyl-D-glucosamine => Phosphate + UDP-N-acetyl-3-O-(1-carboxyvinyl)-D-glucosamine  (cytosol)
   Genes: G_PA14_57810 [D3880_18490]

82. UDP-N-acetylenolpyruvoylglucosamine reductase, EC 1.3.1.98
   H+ + Nicotinamide adenine dinucleotide phosphate - reduced + UDP-N-acetyl-3-O-(1-carboxyvinyl)-D-glucosamine => Nicotinamide adenine dinucleotide phosphate + UDP-N-acetylmuramate  (cytosol)
   Genes: G_PA14_25550 [D3880_14085]

83. UDP-N-acetylmuramoyl-L-alanine synthetase, EC 6.3.2.8
   ATP + L-Alanine + UDP-N-acetylmuramate => ADP + Phosphate + H+ + UDP-N-acetylmuramoyl-L-alanine  (cytosol)
   Genes: G_PA14_57330 [D3880_18295]

84. UDP-N-acetylmuramoyl-L-alanyl-D-glutamate synthetase, EC 6.3.2.9
   ATP + D-Glutamate + UDP-N-acetylmuramoyl-L-alanine => ADP + Phosphate + H+ + UDP-N-acetylmuramoyl-L-alanyl-D-glutamate  (cytosol)
   Genes: G_PA14_57370 [D3880_18310]

85. UDP-N-acetylmuramoyl-L-alanyl-D-glutamyl-meso-2,6-diaminopimelate synthetase, EC 6.3.2.13
   ATP + Meso-2,6-Diaminoheptanedioate + UDP-N-acetylmuramoyl-L-alanyl-D-glutamate => ADP + Phosphate + H+ + UDP-N-acetylmuramoyl-L-alanyl-D-gamma-glutamyl-meso-2,6-diaminopimelate  (cytosol)
   Genes: G_PA14_57410 [D3880_18325]

86. UDP-N-acetylglucosamine:undecaprenylphosphate N-acetylglucosamine -1-phosphate transferase, EC 2.4.1.-
   UDP-N-acetyl-D-glucosamine + Undecaprenyl phosphate => UMP + Undecaprenyl diphospho N-acetyl-glucosamine  (cytosol)
   Genes: G_PA14_23460 [D3880_13415]

87. UTP-glucose-1-phosphate uridylyltransferase (irreversible), EC 2.7.7.64, 2.7.7.9
   H+ + D-Glucose 1-phosphate + UTP => UDPglucose + Diphosphate  (cytosol)
   Genes: G_PA14_38350 [D3880_12160]

88. Glutamine-fructose-6-phosphate transaminase, EC 2.6.1.16
   L-Glutamine + D-Fructose 6-phosphate => L-Glutamate + D-Glucosamine 6-phosphate  (cytosol)
   Genes: G_PA14_73170 [D3880_22475]

89. Phosphoglucosamine mutase, EC 5.4.2.10
   D-Glucosamine 1-phosphate <=> D-Glucosamine 6-phosphate  (cytosol)
   Genes: G_PA14_62840 [D3880_04240]

90. Glutamate racemase, EC 5.1.1.3
   D-Glutamate <=> L-Glutamate  (cytosol)
   Genes: G_PA14_61660 [D3880_04705]

91. Mannose-1-phosphate guanylyltransferase (GDP), EC 2.7.7.22, 2.7.7.13, 5.3.1.8
   H+ + GDP + D-Mannose 1-phosphate => Phosphate + GDP-D-mannose  (cytosol)
   Genes: G_PA14_18380 [D3880_05555]

92. Myo-inositol 1-phosphatase, EC 3.1.3.25
   H2O + 1D-myo-Inositol 1-phosphate => Phosphate + Myo-Inositol  (cytosol)
   Genes: G_PA14_14680 [D3880_05920]

93. Undecaprenyl-diphosphatase, EC 3.6.1.27
   H2O + Undecaprenyl diphosphate => Phosphate + H+ + Undecaprenyl phosphate  (cytosol)
   Genes: G_PA14_39190 [D3880_11140]

94. Glucose-1-phosphate thymidylyltransferase, EC 2.7.7.24
   H+ + D-Glucose 1-phosphate + DTTP => Diphosphate + DTDPglucose  (cytosol)
   Genes: G_PA14_68200 [D3880_21585]

95. DTDPglucose 4,6-dehydratase, EC 4.2.1.46
   DTDPglucose => H2O + DTDP-4-dehydro-6-deoxy-D-glucose  (cytosol)
   Genes: G_PA14_68170 [D3880_21580]

96. DTDP-4-dehydrorhamnose 3,5-epimerase, EC 5.1.3.13
   DTDP-4-dehydro-6-deoxy-D-glucose => DTDP-4-dehydro-6-deoxy-L-mannose  (cytosol)
   Genes: G_PA14_68210 [PA14_68210]

97. DTDP-4-dehydrorhamnose reductase, EC 1.1.1.133
   H+ + Nicotinamide adenine dinucleotide phosphate - reduced + DTDP-4-dehydro-6-deoxy-L-mannose => Nicotinamide adenine dinucleotide phosphate + DTDP-L-rhamnose  (cytosol)
   Genes: G_PA14_11250 [D3880_02965]

Genes: G_PA14_17190, G_PA14_25660, G_PA14_25690, G_PA14_43690, G_PA14_25670, G_PA14_57320, G_PA14_25900, G_PA14_11770, G_PA14_11760, G_PA14_56600, G_PA14_12870, G_PA14_21370, G_PA14_21340, G_PA14_31470, G_PA14_13110, G_PA14_43610, G_PA14_73220, G_PA14_38350, G_PA14_73170, G_PA14_61660, G_PA14_18380, G_PA14_14680, G_PA14_57380, G_PA14_62840, G_PA14_43680, G_PA14_57410, G_PA14_57810, G_PA14_57340, G_PA14_57370, G_PA14_57330, G_PA14_25550, G_PA14_39190, G_PA14_57390, G_PA14_23460, G_PA14_68170, G_PA14_68200, G_PA14_68210, G_PA14_11250